Fructose and mannose metabolism in Escherichia fergusonii ATCC 35469
Subsystem of AGORA 1.03 Escherichia fergusonii ATCC 35469, a genome-scale metabolic model of Escherichia fergusonii ATCC 35469. It holds 21 reactions and 26 genes.

reaction | equation | compartment | EC | gene rule | PMID
L-fuculose 1-phosphate aldolase | L-Fuculose 1-phosphate ⇌ Dihydroxyacetone phosphate + (S)-lactaldehyde | cytosol | 4.1.2.17 | g.2499.peg.3828 | -
D-Fructose 1-Phosphate D-Glyceraldehyde-3-Phosphate-Lyase | D-Fructose 1-phosphate ⇌ Dihydroxyacetone phosphate + D-Glyceraldehyde | cytosol | 4.1.2.13 | g.2499.peg.1382 | -
Rhamnulose-1-phosphate aldolase | L-Rhamnulose 1-phosphate ⇌ Dihydroxyacetone phosphate + (S)-lactaldehyde | cytosol | 4.1.2.19 | g.2499.peg.3981 | -
Triokinase | ATP + D-Glyceraldehyde → ADP + Glyceraldehyde 3-phosphate + H+ | cytosol | 2.7.1.28 | g.2499.peg.1871 | -
Fucokinase | ATP + L-fucose → ADP + L-Fucose 1-phosphate + H+ | cytosol | 2.7.1.52 | g.2499.peg.1620 | -
mannitol-1-phosphate 5-dehydrogenase | D-Mannitol 1-phosphate + NAD+ ⇌ D-Fructose 6-phosphate + H+ + NADH | cytosol | 1.1.1.17 | g.2499.peg.2918 or g.2499.peg.2918 | -
Mannose-6-Phosphate Isomerase | D-Mannose 6-phosphate ⇌ D-Fructose 6-phosphate | cytosol | 5.3.1.8 | g.2499.peg.1064 or g.2499.peg.550 | -
sorbitol-6-phosphate dehydrogenase | NAD+ + D-Sorbitol 6-phosphate ⇌ D-Fructose 6-phosphate + H+ + NADH | cytosol | 1.1.1.140 | g.2499.peg.3070 or g.2499.peg.3070 | -
Mannose-1-Phosphate Guanylyltransferase (GDP) | GDP + H+ + D-Mannose 1-phosphate → GDP-alpha-D-mannose(2-) + phosphate | cytosol | 2.7.7.22 | (g.2499.peg.1749 or g.2499.peg.1064) or (g.2499.peg.1749 or g.2499.peg.1064) | -
GDP-D-Mannose Dehydratase | GDP-alpha-D-mannose(2-) → GDP-4-dehydro-6-deoxy-alpha-D-mannose(2-) + H2O | cytosol | 4.2.1.47 | g.2499.peg.1581 or g.2499.peg.1046 | -
GDP-L-Fucose Synthase | GDP-4-dehydro-6-deoxy-alpha-D-mannose(2-) + H+ + NADPH → GDP-L-fucose(2-) + NADP+ | cytosol | 1.1.1.271 | g.2499.peg.1429 or g.2499.peg.1568 | -
mannitol 1 phosphatase | H2O + D-Mannitol 1-phosphate → D-Mannitol + phosphate | cytosol | - | g.2499.peg.2652 | -
D-mannitol dehydrogenase | D-Mannitol + NAD+ ⇌ D-Fructose + H+ + NADH | cytosol | - | g.2499.peg.1709 | -
Hexokinase (D-Fructose:ATP) | ATP + D-Fructose → ADP + D-Fructose 6-phosphate + H+ | cytosol | 2.7.1.1, 2.7.1.4 | - | -
Ketohexokinase | ATP + D-Fructose → ADP + D-Fructose 1-phosphate + H+ | cytosol | 2.7.1.3 | g.2499.peg.2182 | -
xylose isomerase | D-glucose ⇌ D-Fructose | cytosol | 5.3.1.5 | g.2499.peg.2464 or g.2499.peg.3687 | -
Phosphomannomutase | D-Mannose 1-phosphate ⇌ D-Mannose 6-phosphate | cytosol | 5.4.2.8 | g.2499.peg.1389 or g.2499.peg.1081 | -
L-rhamnose isomerase | L-Rhamnose ⇌ L-Rhamnulose | cytosol | 5.3.1.14 | g.2499.peg.3854 or g.2499.peg.3854 | -
rhamnulokinase | ATP + L-Rhamnulose → ADP + H+ + L-Rhamnulose 1-phosphate | cytosol | 2.7.1.5 | g.2499.peg.3966 or g.2499.peg.2401 | -
D-Sorbitol Dehydrogenase (D-Fructose Producing) | NAD+ + D-glucitol → D-Fructose + H+ + NADH | cytosol | 1.1.1.14, 1.1.1.15 | g.2499.peg.2655 | -
L-sorbose 1-phosphate reductase | NADPH + L-Sorbose 1-phosphate ⇌ NADP+ + D-Sorbitol 6-phosphate | cytosol | - | g.2499.peg.3249 | -

Genes: g.2499.peg.1382, g.2499.peg.3828, g.2499.peg.1620, g.2499.peg.1429, g.2499.peg.1568, g.2499.peg.1581, g.2499.peg.1046, g.2499.peg.2182, g.2499.peg.2918, g.2499.peg.1749, g.2499.peg.1064, g.2499.peg.550, g.2499.peg.1709, g.2499.peg.2652, g.2499.peg.1389, g.2499.peg.1081, g.2499.peg.3854, g.2499.peg.3966, g.2499.peg.2401, g.2499.peg.3981, g.2499.peg.2655, g.2499.peg.3070, g.2499.peg.3249, g.2499.peg.1871, g.2499.peg.2464, g.2499.peg.3687